MetaCyc:L-phenylalanine biosynthesis III (cytosolic, plants) in an organism or community that the file does not name
Subsystem of Model Exported from COBRA Toolbox (emilpaulitz/PCM), a genome-scale metabolic model of an organism or community that the file does not name. It holds 8 reactions and 4 genes.

- H+, proton + Prephenate + 64.8142 prot_G00031 -> H2O, water + Phenylpyruvate + CO2, carbon dioxide in the chloroplast. prephenate hydro-lyase (decarboxylating; phenylpyruvate-forming) (EC 4.2.1.91, 4.2.1.51), encoded by ATAre_1_1G17100.
- H2O, water + Phenylpyruvate + CO2, carbon dioxide + 1.70005 prot_G00031 -> H+, proton + Prephenate in the chloroplast. prephenate hydro-lyase (decarboxylating; phenylpyruvate-forming) (reversible) (EC 4.2.1.91, 4.2.1.51), encoded by ATAre_1_1G17100.
- H+, proton + Prephenate + 66.7292 prot_G00482 -> H2O, water + Phenylpyruvate + CO2, carbon dioxide in the chloroplast. prephenate hydro-lyase (decarboxylating; phenylpyruvate-forming) (EC 4.2.1.91, 4.2.1.51), encoded by ATAre_1_2G26540.
- H2O, water + Phenylpyruvate + CO2, carbon dioxide + 1.75027 prot_G00482 -> H+, proton + Prephenate in the chloroplast. prephenate hydro-lyase (decarboxylating; phenylpyruvate-forming) (reversible) (EC 4.2.1.91, 4.2.1.51), encoded by ATAre_1_2G26540.
- H+, proton + Prephenate + 61.2188 prot_G00881 -> H2O, water + Phenylpyruvate + CO2, carbon dioxide in the chloroplast. prephenate hydro-lyase (decarboxylating; phenylpyruvate-forming) (EC 4.2.1.91, 4.2.1.51), encoded by ATAre_1_3G16780.
- H2O, water + Phenylpyruvate + CO2, carbon dioxide + 1.60574 prot_G00881 -> H+, proton + Prephenate in the chloroplast. prephenate hydro-lyase (decarboxylating; phenylpyruvate-forming) (reversible) (EC 4.2.1.91, 4.2.1.51), encoded by ATAre_1_3G16780.
- H+, proton + Prephenate + 66.4184 prot_G01491 -> H2O, water + Phenylpyruvate + CO2, carbon dioxide in the chloroplast. prephenate hydro-lyase (decarboxylating; phenylpyruvate-forming) (EC 4.2.1.91, 4.2.1.51), encoded by ATAre_1_5G29190.
- H2O, water + Phenylpyruvate + CO2, carbon dioxide + 1.74212 prot_G01491 -> H+, proton + Prephenate in the chloroplast. prephenate hydro-lyase (decarboxylating; phenylpyruvate-forming) (reversible) (EC 4.2.1.91, 4.2.1.51), encoded by ATAre_1_5G29190.